Reactions with no subsystem in Komagataella phaffii GS115 (part 80 of 115)
Subsystem of modelPP_Hemoglobin (edkerk/pcSecYeastSpecies), a genome-scale metabolic model of Komagataella phaffii GS115. It holds 18080 reactions and 849 genes.

15452. r_PAS_chr2-1_0011_peptide_translation
   2670 H2O + 1335 ATP + 1335 GTP + 17 L-Tyrosyl-tRNA(Tyr) + 29 L-Alanyl-tRNA(Ala) + 26 L-Arginyl-tRNA(Arg) + 30 L-Asparaginyl-tRNA(Asn) + 8 L-Cysteinyl-tRNA(Cys) + 22 L-Glutaminyl-tRNA(Gln) + 44 Glycyl-tRNA(Gly) + 18 L-Histidyl-tRNA(His) + 49 L-Isoleucyl-tRNA(Ile) + 80 L-Leucyl-tRNA(Leu) + 56 L-Lysine-tRNA (Lys) + 8 L-Methionyl-tRNA (Met) + 28 L-Phenylalanyl-tRNA(Phe) + 23 L-Prolyl-tRNA(Pro) + 62 L-Seryl-tRNA(Ser) + 33 L-Threonyl-tRNA(Thr) + 5 L-Tryptophanyl-tRNA(Trp) + 37 L-Valyl-tRNA(Val) + 45 L-Aspartyl-tRNA(Asp) + 47 L-Glutamyl-tRNA(Glu) => 2670 H+ + 2670 Phosphate + 1335 ADP + 1335 GDP + 17 tRNA(Tyr) + 29 tRNA(Ala) + 26 tRNA(Arg) + 30 tRNA(Asn) + 8 tRNA(Cys) + 22 tRNA(Gln) + 44 tRNA(Gly) + 18 tRNA(His) + 49 tRNA(Ile) + 80 tRNA(Leu) + 56 tRNA(Lys) + 8 tRNA(Met) + 28 tRNA(Phe) + 23 tRNA(Pro) + 62 tRNA(Ser) + 33 tRNA(Thr) + 5 tRNA(Trp) + 37 tRNA(Val) + 45 tRNA(Asp) + 47 tRNA (Glu) + PAS_chr2-1_0011_peptide  (cytoplasm)

15453. r_PAS_chr2-1_0014_peptide_translation
   1674 H2O + 837 ATP + 837 GTP + 9 L-Tyrosyl-tRNA(Tyr) + 28 L-Alanyl-tRNA(Ala) + 24 L-Arginyl-tRNA(Arg) + 12 L-Asparaginyl-tRNA(Asn) + L-Cysteinyl-tRNA(Cys) + 16 L-Glutaminyl-tRNA(Gln) + 31 Glycyl-tRNA(Gly) + 13 L-Histidyl-tRNA(His) + 23 L-Isoleucyl-tRNA(Ile) + 34 L-Leucyl-tRNA(Leu) + 30 L-Lysine-tRNA (Lys) + 2 L-Methionyl-tRNA (Met) + 28 L-Phenylalanyl-tRNA(Phe) + 29 L-Prolyl-tRNA(Pro) + 29 L-Seryl-tRNA(Ser) + 18 L-Threonyl-tRNA(Thr) + 7 L-Tryptophanyl-tRNA(Trp) + 23 L-Valyl-tRNA(Val) + 30 L-Aspartyl-tRNA(Asp) + 31 L-Glutamyl-tRNA(Glu) => 1674 H+ + 1674 Phosphate + 837 ADP + 837 GDP + 9 tRNA(Tyr) + 28 tRNA(Ala) + 24 tRNA(Arg) + 12 tRNA(Asn) + tRNA(Cys) + 16 tRNA(Gln) + 31 tRNA(Gly) + 13 tRNA(His) + 23 tRNA(Ile) + 34 tRNA(Leu) + 30 tRNA(Lys) + 2 tRNA(Met) + 28 tRNA(Phe) + 29 tRNA(Pro) + 29 tRNA(Ser) + 18 tRNA(Thr) + 7 tRNA(Trp) + 23 tRNA(Val) + 30 tRNA(Asp) + 31 tRNA (Glu) + PAS_chr2-1_0014_peptide  (cytoplasm)

15454. r_PAS_chr2-1_0016_peptide_translation
   918 H2O + 459 ATP + 459 GTP + 6 L-Tyrosyl-tRNA(Tyr) + 16 L-Alanyl-tRNA(Ala) + 3 L-Arginyl-tRNA(Arg) + 13 L-Asparaginyl-tRNA(Asn) + 3 L-Cysteinyl-tRNA(Cys) + 6 L-Glutaminyl-tRNA(Gln) + 19 Glycyl-tRNA(Gly) + 6 L-Histidyl-tRNA(His) + 12 L-Isoleucyl-tRNA(Ile) + 21 L-Leucyl-tRNA(Leu) + 16 L-Lysine-tRNA (Lys) + 3 L-Methionyl-tRNA (Met) + 11 L-Phenylalanyl-tRNA(Phe) + 14 L-Prolyl-tRNA(Pro) + 16 L-Seryl-tRNA(Ser) + 13 L-Threonyl-tRNA(Thr) + 5 L-Tryptophanyl-tRNA(Trp) + 18 L-Valyl-tRNA(Val) + 14 L-Aspartyl-tRNA(Asp) + 14 L-Glutamyl-tRNA(Glu) => 918 H+ + 918 Phosphate + 459 ADP + 459 GDP + 6 tRNA(Tyr) + 16 tRNA(Ala) + 3 tRNA(Arg) + 13 tRNA(Asn) + 3 tRNA(Cys) + 6 tRNA(Gln) + 19 tRNA(Gly) + 6 tRNA(His) + 12 tRNA(Ile) + 21 tRNA(Leu) + 16 tRNA(Lys) + 3 tRNA(Met) + 11 tRNA(Phe) + 14 tRNA(Pro) + 16 tRNA(Ser) + 13 tRNA(Thr) + 5 tRNA(Trp) + 18 tRNA(Val) + 14 tRNA(Asp) + 14 tRNA (Glu) + PAS_chr2-1_0016_peptide  (cytoplasm)

15455. r_PAS_chr2-1_0037_peptide_translation
   1230 H2O + 615 ATP + 615 GTP + 12 L-Tyrosyl-tRNA(Tyr) + 19 L-Alanyl-tRNA(Ala) + 14 L-Arginyl-tRNA(Arg) + 8 L-Asparaginyl-tRNA(Asn) + 4 L-Cysteinyl-tRNA(Cys) + 12 L-Glutaminyl-tRNA(Gln) + 36 Glycyl-tRNA(Gly) + 3 L-Histidyl-tRNA(His) + 16 L-Isoleucyl-tRNA(Ile) + 28 L-Leucyl-tRNA(Leu) + 22 L-Lysine-tRNA (Lys) + 7 L-Methionyl-tRNA (Met) + 13 L-Phenylalanyl-tRNA(Phe) + 13 L-Prolyl-tRNA(Pro) + 11 L-Seryl-tRNA(Ser) + 21 L-Threonyl-tRNA(Thr) + 5 L-Tryptophanyl-tRNA(Trp) + 24 L-Valyl-tRNA(Val) + 14 L-Aspartyl-tRNA(Asp) + 25 L-Glutamyl-tRNA(Glu) => 1230 H+ + 1230 Phosphate + 615 ADP + 615 GDP + 12 tRNA(Tyr) + 19 tRNA(Ala) + 14 tRNA(Arg) + 8 tRNA(Asn) + 4 tRNA(Cys) + 12 tRNA(Gln) + 36 tRNA(Gly) + 3 tRNA(His) + 16 tRNA(Ile) + 28 tRNA(Leu) + 22 tRNA(Lys) + 7 tRNA(Met) + 13 tRNA(Phe) + 13 tRNA(Pro) + 11 tRNA(Ser) + 21 tRNA(Thr) + 5 tRNA(Trp) + 24 tRNA(Val) + 14 tRNA(Asp) + 25 tRNA (Glu) + PAS_chr2-1_0037_peptide  (cytoplasm)

15456. r_PAS_chr2-1_0047_peptide_translation
   606 H2O + 303 ATP + 303 GTP + 4 L-Tyrosyl-tRNA(Tyr) + 11 L-Alanyl-tRNA(Ala) + 5 L-Arginyl-tRNA(Arg) + 6 L-Asparaginyl-tRNA(Asn) + 5 L-Cysteinyl-tRNA(Cys) + 3 L-Glutaminyl-tRNA(Gln) + 17 Glycyl-tRNA(Gly) + 3 L-Histidyl-tRNA(His) + 8 L-Isoleucyl-tRNA(Ile) + 13 L-Leucyl-tRNA(Leu) + 12 L-Lysine-tRNA (Lys) + 6 L-Methionyl-tRNA (Met) + 4 L-Phenylalanyl-tRNA(Phe) + 4 L-Prolyl-tRNA(Pro) + 10 L-Seryl-tRNA(Ser) + 7 L-Threonyl-tRNA(Thr) + L-Tryptophanyl-tRNA(Trp) + 9 L-Valyl-tRNA(Val) + 7 L-Aspartyl-tRNA(Asp) + 16 L-Glutamyl-tRNA(Glu) => 606 H+ + 606 Phosphate + 303 ADP + 303 GDP + 4 tRNA(Tyr) + 11 tRNA(Ala) + 5 tRNA(Arg) + 6 tRNA(Asn) + 5 tRNA(Cys) + 3 tRNA(Gln) + 17 tRNA(Gly) + 3 tRNA(His) + 8 tRNA(Ile) + 13 tRNA(Leu) + 12 tRNA(Lys) + 6 tRNA(Met) + 4 tRNA(Phe) + 4 tRNA(Pro) + 10 tRNA(Ser) + 7 tRNA(Thr) + tRNA(Trp) + 9 tRNA(Val) + 7 tRNA(Asp) + 16 tRNA (Glu) + PAS_chr2-1_0047_peptide  (cytoplasm)

15457. r_PAS_chr2-1_0049_peptide_translation
   2346 H2O + 1173 ATP + 1173 GTP + 31 L-Tyrosyl-tRNA(Tyr) + 40 L-Alanyl-tRNA(Ala) + 16 L-Arginyl-tRNA(Arg) + 22 L-Asparaginyl-tRNA(Asn) + 14 L-Cysteinyl-tRNA(Cys) + 13 L-Glutaminyl-tRNA(Gln) + 38 Glycyl-tRNA(Gly) + 7 L-Histidyl-tRNA(His) + 52 L-Isoleucyl-tRNA(Ile) + 60 L-Leucyl-tRNA(Leu) + 30 L-Lysine-tRNA (Lys) + 13 L-Methionyl-tRNA (Met) + 43 L-Phenylalanyl-tRNA(Phe) + 26 L-Prolyl-tRNA(Pro) + 55 L-Seryl-tRNA(Ser) + 31 L-Threonyl-tRNA(Thr) + 13 L-Tryptophanyl-tRNA(Trp) + 39 L-Valyl-tRNA(Val) + 19 L-Aspartyl-tRNA(Asp) + 24 L-Glutamyl-tRNA(Glu) => 2346 H+ + 2346 Phosphate + 1173 ADP + 1173 GDP + 31 tRNA(Tyr) + 40 tRNA(Ala) + 16 tRNA(Arg) + 22 tRNA(Asn) + 14 tRNA(Cys) + 13 tRNA(Gln) + 38 tRNA(Gly) + 7 tRNA(His) + 52 tRNA(Ile) + 60 tRNA(Leu) + 30 tRNA(Lys) + 13 tRNA(Met) + 43 tRNA(Phe) + 26 tRNA(Pro) + 55 tRNA(Ser) + 31 tRNA(Thr) + 13 tRNA(Trp) + 39 tRNA(Val) + 19 tRNA(Asp) + 24 tRNA (Glu) + PAS_chr2-1_0049_peptide  (cytoplasm)

15458. r_PAS_chr2-1_0055_peptide_translation
   2838 H2O + 1419 ATP + 1419 GTP + 25 L-Tyrosyl-tRNA(Tyr) + 69 L-Alanyl-tRNA(Ala) + 20 L-Arginyl-tRNA(Arg) + 22 L-Asparaginyl-tRNA(Asn) + 10 L-Cysteinyl-tRNA(Cys) + 18 L-Glutaminyl-tRNA(Gln) + 59 Glycyl-tRNA(Gly) + 12 L-Histidyl-tRNA(His) + 50 L-Isoleucyl-tRNA(Ile) + 77 L-Leucyl-tRNA(Leu) + 22 L-Lysine-tRNA (Lys) + 24 L-Methionyl-tRNA (Met) + 43 L-Phenylalanyl-tRNA(Phe) + 24 L-Prolyl-tRNA(Pro) + 62 L-Seryl-tRNA(Ser) + 54 L-Threonyl-tRNA(Thr) + 15 L-Tryptophanyl-tRNA(Trp) + 52 L-Valyl-tRNA(Val) + 20 L-Aspartyl-tRNA(Asp) + 31 L-Glutamyl-tRNA(Glu) => 2838 H+ + 2838 Phosphate + 1419 ADP + 1419 GDP + 25 tRNA(Tyr) + 69 tRNA(Ala) + 20 tRNA(Arg) + 22 tRNA(Asn) + 10 tRNA(Cys) + 18 tRNA(Gln) + 59 tRNA(Gly) + 12 tRNA(His) + 50 tRNA(Ile) + 77 tRNA(Leu) + 22 tRNA(Lys) + 24 tRNA(Met) + 43 tRNA(Phe) + 24 tRNA(Pro) + 62 tRNA(Ser) + 54 tRNA(Thr) + 15 tRNA(Trp) + 52 tRNA(Val) + 20 tRNA(Asp) + 31 tRNA (Glu) + PAS_chr2-1_0055_peptide  (cytoplasm)

15459. r_PAS_chr2-1_0057_peptide_translation
   6110 H2O + 3055 ATP + 3055 GTP + 59 L-Tyrosyl-tRNA(Tyr) + 88 L-Alanyl-tRNA(Ala) + 83 L-Arginyl-tRNA(Arg) + 81 L-Asparaginyl-tRNA(Asn) + 23 L-Cysteinyl-tRNA(Cys) + 51 L-Glutaminyl-tRNA(Gln) + 86 Glycyl-tRNA(Gly) + 25 L-Histidyl-tRNA(His) + 111 L-Isoleucyl-tRNA(Ile) + 141 L-Leucyl-tRNA(Leu) + 101 L-Lysine-tRNA (Lys) + 41 L-Methionyl-tRNA (Met) + 73 L-Phenylalanyl-tRNA(Phe) + 58 L-Prolyl-tRNA(Pro) + 124 L-Seryl-tRNA(Ser) + 84 L-Threonyl-tRNA(Thr) + 19 L-Tryptophanyl-tRNA(Trp) + 87 L-Valyl-tRNA(Val) + 93 L-Aspartyl-tRNA(Asp) + 99 L-Glutamyl-tRNA(Glu) => 6110 H+ + 6110 Phosphate + 3055 ADP + 3055 GDP + 59 tRNA(Tyr) + 88 tRNA(Ala) + 83 tRNA(Arg) + 81 tRNA(Asn) + 23 tRNA(Cys) + 51 tRNA(Gln) + 86 tRNA(Gly) + 25 tRNA(His) + 111 tRNA(Ile) + 141 tRNA(Leu) + 101 tRNA(Lys) + 41 tRNA(Met) + 73 tRNA(Phe) + 58 tRNA(Pro) + 124 tRNA(Ser) + 84 tRNA(Thr) + 19 tRNA(Trp) + 87 tRNA(Val) + 93 tRNA(Asp) + 99 tRNA (Glu) + PAS_chr2-1_0057_peptide  (cytoplasm)

15460. r_PAS_chr2-1_0060_peptide_translation
   934 H2O + 467 ATP + 467 GTP + 3 L-Tyrosyl-tRNA(Tyr) + 11 L-Alanyl-tRNA(Ala) + 7 L-Arginyl-tRNA(Arg) + 12 L-Asparaginyl-tRNA(Asn) + 2 L-Cysteinyl-tRNA(Cys) + 16 L-Glutaminyl-tRNA(Gln) + 11 Glycyl-tRNA(Gly) + 6 L-Histidyl-tRNA(His) + 13 L-Isoleucyl-tRNA(Ile) + 20 L-Leucyl-tRNA(Leu) + 13 L-Lysine-tRNA (Lys) + 7 L-Methionyl-tRNA (Met) + 17 L-Phenylalanyl-tRNA(Phe) + 13 L-Prolyl-tRNA(Pro) + 19 L-Seryl-tRNA(Ser) + 16 L-Threonyl-tRNA(Thr) + 2 L-Tryptophanyl-tRNA(Trp) + 13 L-Valyl-tRNA(Val) + 14 L-Aspartyl-tRNA(Asp) + 18 L-Glutamyl-tRNA(Glu) => 934 H+ + 934 Phosphate + 467 ADP + 467 GDP + 3 tRNA(Tyr) + 11 tRNA(Ala) + 7 tRNA(Arg) + 12 tRNA(Asn) + 2 tRNA(Cys) + 16 tRNA(Gln) + 11 tRNA(Gly) + 6 tRNA(His) + 13 tRNA(Ile) + 20 tRNA(Leu) + 13 tRNA(Lys) + 7 tRNA(Met) + 17 tRNA(Phe) + 13 tRNA(Pro) + 19 tRNA(Ser) + 16 tRNA(Thr) + 2 tRNA(Trp) + 13 tRNA(Val) + 14 tRNA(Asp) + 18 tRNA (Glu) + PAS_chr2-1_0060_peptide  (cytoplasm)

15461. r_PAS_chr2-1_0065_peptide_translation
   4758 H2O + 2379 ATP + 2379 GTP + 48 L-Tyrosyl-tRNA(Tyr) + 69 L-Alanyl-tRNA(Ala) + 66 L-Arginyl-tRNA(Arg) + 60 L-Asparaginyl-tRNA(Asn) + 21 L-Cysteinyl-tRNA(Cys) + 39 L-Glutaminyl-tRNA(Gln) + 63 Glycyl-tRNA(Gly) + 27 L-Histidyl-tRNA(His) + 79 L-Isoleucyl-tRNA(Ile) + 100 L-Leucyl-tRNA(Leu) + 58 L-Lysine-tRNA (Lys) + 28 L-Methionyl-tRNA (Met) + 57 L-Phenylalanyl-tRNA(Phe) + 55 L-Prolyl-tRNA(Pro) + 112 L-Seryl-tRNA(Ser) + 71 L-Threonyl-tRNA(Thr) + 20 L-Tryptophanyl-tRNA(Trp) + 80 L-Valyl-tRNA(Val) + 81 L-Aspartyl-tRNA(Asp) + 55 L-Glutamyl-tRNA(Glu) => 4758 H+ + 4758 Phosphate + 2379 ADP + 2379 GDP + 48 tRNA(Tyr) + 69 tRNA(Ala) + 66 tRNA(Arg) + 60 tRNA(Asn) + 21 tRNA(Cys) + 39 tRNA(Gln) + 63 tRNA(Gly) + 27 tRNA(His) + 79 tRNA(Ile) + 100 tRNA(Leu) + 58 tRNA(Lys) + 28 tRNA(Met) + 57 tRNA(Phe) + 55 tRNA(Pro) + 112 tRNA(Ser) + 71 tRNA(Thr) + 20 tRNA(Trp) + 80 tRNA(Val) + 81 tRNA(Asp) + 55 tRNA (Glu) + PAS_chr2-1_0065_peptide  (cytoplasm)

15462. r_PAS_chr2-1_0067_peptide_translation
   1570 H2O + 785 ATP + 785 GTP + 10 L-Tyrosyl-tRNA(Tyr) + 22 L-Alanyl-tRNA(Ala) + 12 L-Arginyl-tRNA(Arg) + 16 L-Asparaginyl-tRNA(Asn) + 3 L-Cysteinyl-tRNA(Cys) + 18 L-Glutaminyl-tRNA(Gln) + 28 Glycyl-tRNA(Gly) + 8 L-Histidyl-tRNA(His) + 18 L-Isoleucyl-tRNA(Ile) + 40 L-Leucyl-tRNA(Leu) + 36 L-Lysine-tRNA (Lys) + 8 L-Methionyl-tRNA (Met) + 15 L-Phenylalanyl-tRNA(Phe) + 15 L-Prolyl-tRNA(Pro) + 34 L-Seryl-tRNA(Ser) + 24 L-Threonyl-tRNA(Thr) + 2 L-Tryptophanyl-tRNA(Trp) + 24 L-Valyl-tRNA(Val) + 19 L-Aspartyl-tRNA(Asp) + 40 L-Glutamyl-tRNA(Glu) => 1570 H+ + 1570 Phosphate + 785 ADP + 785 GDP + 10 tRNA(Tyr) + 22 tRNA(Ala) + 12 tRNA(Arg) + 16 tRNA(Asn) + 3 tRNA(Cys) + 18 tRNA(Gln) + 28 tRNA(Gly) + 8 tRNA(His) + 18 tRNA(Ile) + 40 tRNA(Leu) + 36 tRNA(Lys) + 8 tRNA(Met) + 15 tRNA(Phe) + 15 tRNA(Pro) + 34 tRNA(Ser) + 24 tRNA(Thr) + 2 tRNA(Trp) + 24 tRNA(Val) + 19 tRNA(Asp) + 40 tRNA (Glu) + PAS_chr2-1_0067_peptide  (cytoplasm)

15463. r_PAS_chr2-1_0072_peptide_translation
   1986 H2O + 993 ATP + 993 GTP + 20 L-Tyrosyl-tRNA(Tyr) + 48 L-Alanyl-tRNA(Ala) + 20 L-Arginyl-tRNA(Arg) + 23 L-Asparaginyl-tRNA(Asn) + 2 L-Cysteinyl-tRNA(Cys) + 18 L-Glutaminyl-tRNA(Gln) + 36 Glycyl-tRNA(Gly) + 23 L-Histidyl-tRNA(His) + 29 L-Isoleucyl-tRNA(Ile) + 43 L-Leucyl-tRNA(Leu) + 38 L-Lysine-tRNA (Lys) + 12 L-Methionyl-tRNA (Met) + 23 L-Phenylalanyl-tRNA(Phe) + 17 L-Prolyl-tRNA(Pro) + 25 L-Seryl-tRNA(Ser) + 27 L-Threonyl-tRNA(Thr) + 15 L-Tryptophanyl-tRNA(Trp) + 31 L-Valyl-tRNA(Val) + 28 L-Aspartyl-tRNA(Asp) + 18 L-Glutamyl-tRNA(Glu) => 1986 H+ + 1986 Phosphate + 993 ADP + 993 GDP + 20 tRNA(Tyr) + 48 tRNA(Ala) + 20 tRNA(Arg) + 23 tRNA(Asn) + 2 tRNA(Cys) + 18 tRNA(Gln) + 36 tRNA(Gly) + 23 tRNA(His) + 29 tRNA(Ile) + 43 tRNA(Leu) + 38 tRNA(Lys) + 12 tRNA(Met) + 23 tRNA(Phe) + 17 tRNA(Pro) + 25 tRNA(Ser) + 27 tRNA(Thr) + 15 tRNA(Trp) + 31 tRNA(Val) + 28 tRNA(Asp) + 18 tRNA (Glu) + PAS_chr2-1_0072_peptide  (cytoplasm)

15464. r_PAS_chr2-1_0089_peptide_translation
   4010 H2O + 2005 ATP + 2005 GTP + 35 L-Tyrosyl-tRNA(Tyr) + 63 L-Alanyl-tRNA(Ala) + 50 L-Arginyl-tRNA(Arg) + 42 L-Asparaginyl-tRNA(Asn) + 9 L-Cysteinyl-tRNA(Cys) + 46 L-Glutaminyl-tRNA(Gln) + 68 Glycyl-tRNA(Gly) + 32 L-Histidyl-tRNA(His) + 63 L-Isoleucyl-tRNA(Ile) + 83 L-Leucyl-tRNA(Leu) + 63 L-Lysine-tRNA (Lys) + 17 L-Methionyl-tRNA (Met) + 45 L-Phenylalanyl-tRNA(Phe) + 54 L-Prolyl-tRNA(Pro) + 83 L-Seryl-tRNA(Ser) + 43 L-Threonyl-tRNA(Thr) + 15 L-Tryptophanyl-tRNA(Trp) + 65 L-Valyl-tRNA(Val) + 55 L-Aspartyl-tRNA(Asp) + 71 L-Glutamyl-tRNA(Glu) => 4010 H+ + 4010 Phosphate + 2005 ADP + 2005 GDP + 35 tRNA(Tyr) + 63 tRNA(Ala) + 50 tRNA(Arg) + 42 tRNA(Asn) + 9 tRNA(Cys) + 46 tRNA(Gln) + 68 tRNA(Gly) + 32 tRNA(His) + 63 tRNA(Ile) + 83 tRNA(Leu) + 63 tRNA(Lys) + 17 tRNA(Met) + 45 tRNA(Phe) + 54 tRNA(Pro) + 83 tRNA(Ser) + 43 tRNA(Thr) + 15 tRNA(Trp) + 65 tRNA(Val) + 55 tRNA(Asp) + 71 tRNA (Glu) + PAS_chr2-1_0089_peptide  (cytoplasm)

15465. r_PAS_chr2-1_0090_peptide_translation
   2050 H2O + 1025 ATP + 1025 GTP + 20 L-Tyrosyl-tRNA(Tyr) + 36 L-Alanyl-tRNA(Ala) + 16 L-Arginyl-tRNA(Arg) + 26 L-Asparaginyl-tRNA(Asn) + 8 L-Cysteinyl-tRNA(Cys) + 16 L-Glutaminyl-tRNA(Gln) + 32 Glycyl-tRNA(Gly) + 13 L-Histidyl-tRNA(His) + 37 L-Isoleucyl-tRNA(Ile) + 49 L-Leucyl-tRNA(Leu) + 51 L-Lysine-tRNA (Lys) + 14 L-Methionyl-tRNA (Met) + 20 L-Phenylalanyl-tRNA(Phe) + 28 L-Prolyl-tRNA(Pro) + 34 L-Seryl-tRNA(Ser) + 30 L-Threonyl-tRNA(Thr) + 6 L-Tryptophanyl-tRNA(Trp) + 22 L-Valyl-tRNA(Val) + 23 L-Aspartyl-tRNA(Asp) + 31 L-Glutamyl-tRNA(Glu) => 2050 H+ + 2050 Phosphate + 1025 ADP + 1025 GDP + 20 tRNA(Tyr) + 36 tRNA(Ala) + 16 tRNA(Arg) + 26 tRNA(Asn) + 8 tRNA(Cys) + 16 tRNA(Gln) + 32 tRNA(Gly) + 13 tRNA(His) + 37 tRNA(Ile) + 49 tRNA(Leu) + 51 tRNA(Lys) + 14 tRNA(Met) + 20 tRNA(Phe) + 28 tRNA(Pro) + 34 tRNA(Ser) + 30 tRNA(Thr) + 6 tRNA(Trp) + 22 tRNA(Val) + 23 tRNA(Asp) + 31 tRNA (Glu) + PAS_chr2-1_0090_peptide  (cytoplasm)

15466. r_PAS_chr2-1_0093_peptide_translation
   1774 H2O + 887 ATP + 887 GTP + 18 L-Tyrosyl-tRNA(Tyr) + 24 L-Alanyl-tRNA(Ala) + 13 L-Arginyl-tRNA(Arg) + 28 L-Asparaginyl-tRNA(Asn) + L-Cysteinyl-tRNA(Cys) + 8 L-Glutaminyl-tRNA(Gln) + 34 Glycyl-tRNA(Gly) + 7 L-Histidyl-tRNA(His) + 55 L-Isoleucyl-tRNA(Ile) + 40 L-Leucyl-tRNA(Leu) + 36 L-Lysine-tRNA (Lys) + 3 L-Methionyl-tRNA (Met) + 22 L-Phenylalanyl-tRNA(Phe) + 17 L-Prolyl-tRNA(Pro) + 33 L-Seryl-tRNA(Ser) + 25 L-Threonyl-tRNA(Thr) + 2 L-Tryptophanyl-tRNA(Trp) + 26 L-Valyl-tRNA(Val) + 22 L-Aspartyl-tRNA(Asp) + 29 L-Glutamyl-tRNA(Glu) => 1774 H+ + 1774 Phosphate + 887 ADP + 887 GDP + 18 tRNA(Tyr) + 24 tRNA(Ala) + 13 tRNA(Arg) + 28 tRNA(Asn) + tRNA(Cys) + 8 tRNA(Gln) + 34 tRNA(Gly) + 7 tRNA(His) + 55 tRNA(Ile) + 40 tRNA(Leu) + 36 tRNA(Lys) + 3 tRNA(Met) + 22 tRNA(Phe) + 17 tRNA(Pro) + 33 tRNA(Ser) + 25 tRNA(Thr) + 2 tRNA(Trp) + 26 tRNA(Val) + 22 tRNA(Asp) + 29 tRNA (Glu) + PAS_chr2-1_0093_peptide  (cytoplasm)

15467. r_PAS_chr2-1_0100_peptide_translation
   990 H2O + 495 ATP + 495 GTP + 4 L-Tyrosyl-tRNA(Tyr) + 22 L-Alanyl-tRNA(Ala) + 5 L-Arginyl-tRNA(Arg) + 13 L-Asparaginyl-tRNA(Asn) + 10 L-Glutaminyl-tRNA(Gln) + 10 Glycyl-tRNA(Gly) + 5 L-Histidyl-tRNA(His) + 10 L-Isoleucyl-tRNA(Ile) + 16 L-Leucyl-tRNA(Leu) + 23 L-Lysine-tRNA (Lys) + 3 L-Methionyl-tRNA (Met) + 5 L-Phenylalanyl-tRNA(Phe) + 9 L-Prolyl-tRNA(Pro) + 20 L-Seryl-tRNA(Ser) + 12 L-Threonyl-tRNA(Thr) + L-Tryptophanyl-tRNA(Trp) + 19 L-Valyl-tRNA(Val) + 21 L-Aspartyl-tRNA(Asp) + 39 L-Glutamyl-tRNA(Glu) => 990 H+ + 990 Phosphate + 495 ADP + 495 GDP + 4 tRNA(Tyr) + 22 tRNA(Ala) + 5 tRNA(Arg) + 13 tRNA(Asn) + 10 tRNA(Gln) + 10 tRNA(Gly) + 5 tRNA(His) + 10 tRNA(Ile) + 16 tRNA(Leu) + 23 tRNA(Lys) + 3 tRNA(Met) + 5 tRNA(Phe) + 9 tRNA(Pro) + 20 tRNA(Ser) + 12 tRNA(Thr) + tRNA(Trp) + 19 tRNA(Val) + 21 tRNA(Asp) + 39 tRNA (Glu) + PAS_chr2-1_0100_peptide  (cytoplasm)

15468. r_PAS_chr2-1_0101_peptide_translation
   1398 H2O + 699 ATP + 699 GTP + 11 L-Tyrosyl-tRNA(Tyr) + 15 L-Alanyl-tRNA(Ala) + 13 L-Arginyl-tRNA(Arg) + 17 L-Asparaginyl-tRNA(Asn) + 5 L-Cysteinyl-tRNA(Cys) + 16 L-Glutaminyl-tRNA(Gln) + 15 Glycyl-tRNA(Gly) + 9 L-Histidyl-tRNA(His) + 24 L-Isoleucyl-tRNA(Ile) + 37 L-Leucyl-tRNA(Leu) + 31 L-Lysine-tRNA (Lys) + 8 L-Methionyl-tRNA (Met) + 18 L-Phenylalanyl-tRNA(Phe) + 6 L-Prolyl-tRNA(Pro) + 28 L-Seryl-tRNA(Ser) + 20 L-Threonyl-tRNA(Thr) + 3 L-Tryptophanyl-tRNA(Trp) + 23 L-Valyl-tRNA(Val) + 30 L-Aspartyl-tRNA(Asp) + 20 L-Glutamyl-tRNA(Glu) => 1398 H+ + 1398 Phosphate + 699 ADP + 699 GDP + 11 tRNA(Tyr) + 15 tRNA(Ala) + 13 tRNA(Arg) + 17 tRNA(Asn) + 5 tRNA(Cys) + 16 tRNA(Gln) + 15 tRNA(Gly) + 9 tRNA(His) + 24 tRNA(Ile) + 37 tRNA(Leu) + 31 tRNA(Lys) + 8 tRNA(Met) + 18 tRNA(Phe) + 6 tRNA(Pro) + 28 tRNA(Ser) + 20 tRNA(Thr) + 3 tRNA(Trp) + 23 tRNA(Val) + 30 tRNA(Asp) + 20 tRNA (Glu) + PAS_chr2-1_0101_peptide  (cytoplasm)

15469. r_PAS_chr2-1_0103_peptide_translation
   1878 H2O + 939 ATP + 939 GTP + 28 L-Tyrosyl-tRNA(Tyr) + 30 L-Alanyl-tRNA(Ala) + 20 L-Arginyl-tRNA(Arg) + 25 L-Asparaginyl-tRNA(Asn) + 8 L-Cysteinyl-tRNA(Cys) + 17 L-Glutaminyl-tRNA(Gln) + 32 Glycyl-tRNA(Gly) + 7 L-Histidyl-tRNA(His) + 19 L-Isoleucyl-tRNA(Ile) + 55 L-Leucyl-tRNA(Leu) + 13 L-Lysine-tRNA (Lys) + 6 L-Methionyl-tRNA (Met) + 25 L-Phenylalanyl-tRNA(Phe) + 21 L-Prolyl-tRNA(Pro) + 35 L-Seryl-tRNA(Ser) + 29 L-Threonyl-tRNA(Thr) + 5 L-Tryptophanyl-tRNA(Trp) + 26 L-Valyl-tRNA(Val) + 34 L-Aspartyl-tRNA(Asp) + 34 L-Glutamyl-tRNA(Glu) => 1878 H+ + 1878 Phosphate + 939 ADP + 939 GDP + 28 tRNA(Tyr) + 30 tRNA(Ala) + 20 tRNA(Arg) + 25 tRNA(Asn) + 8 tRNA(Cys) + 17 tRNA(Gln) + 32 tRNA(Gly) + 7 tRNA(His) + 19 tRNA(Ile) + 55 tRNA(Leu) + 13 tRNA(Lys) + 6 tRNA(Met) + 25 tRNA(Phe) + 21 tRNA(Pro) + 35 tRNA(Ser) + 29 tRNA(Thr) + 5 tRNA(Trp) + 26 tRNA(Val) + 34 tRNA(Asp) + 34 tRNA (Glu) + PAS_chr2-1_0103_peptide  (cytoplasm)

15470. r_PAS_chr2-1_0107_peptide_translation
   1790 H2O + 895 ATP + 895 GTP + 14 L-Tyrosyl-tRNA(Tyr) + 31 L-Alanyl-tRNA(Ala) + 19 L-Arginyl-tRNA(Arg) + 20 L-Asparaginyl-tRNA(Asn) + 8 L-Cysteinyl-tRNA(Cys) + 18 L-Glutaminyl-tRNA(Gln) + 27 Glycyl-tRNA(Gly) + 11 L-Histidyl-tRNA(His) + 25 L-Isoleucyl-tRNA(Ile) + 38 L-Leucyl-tRNA(Leu) + 30 L-Lysine-tRNA (Lys) + 8 L-Methionyl-tRNA (Met) + 32 L-Phenylalanyl-tRNA(Phe) + 23 L-Prolyl-tRNA(Pro) + 32 L-Seryl-tRNA(Ser) + 22 L-Threonyl-tRNA(Thr) + 7 L-Tryptophanyl-tRNA(Trp) + 25 L-Valyl-tRNA(Val) + 23 L-Aspartyl-tRNA(Asp) + 34 L-Glutamyl-tRNA(Glu) => 1790 H+ + 1790 Phosphate + 895 ADP + 895 GDP + 14 tRNA(Tyr) + 31 tRNA(Ala) + 19 tRNA(Arg) + 20 tRNA(Asn) + 8 tRNA(Cys) + 18 tRNA(Gln) + 27 tRNA(Gly) + 11 tRNA(His) + 25 tRNA(Ile) + 38 tRNA(Leu) + 30 tRNA(Lys) + 8 tRNA(Met) + 32 tRNA(Phe) + 23 tRNA(Pro) + 32 tRNA(Ser) + 22 tRNA(Thr) + 7 tRNA(Trp) + 25 tRNA(Val) + 23 tRNA(Asp) + 34 tRNA (Glu) + PAS_chr2-1_0107_peptide  (cytoplasm)

15471. r_PAS_chr2-1_0110_peptide_translation
   1802 H2O + 901 ATP + 901 GTP + 24 L-Tyrosyl-tRNA(Tyr) + 22 L-Alanyl-tRNA(Ala) + 28 L-Arginyl-tRNA(Arg) + 19 L-Asparaginyl-tRNA(Asn) + 5 L-Cysteinyl-tRNA(Cys) + 15 L-Glutaminyl-tRNA(Gln) + 20 Glycyl-tRNA(Gly) + 7 L-Histidyl-tRNA(His) + 38 L-Isoleucyl-tRNA(Ile) + 39 L-Leucyl-tRNA(Leu) + 32 L-Lysine-tRNA (Lys) + 13 L-Methionyl-tRNA (Met) + 12 L-Phenylalanyl-tRNA(Phe) + 17 L-Prolyl-tRNA(Pro) + 35 L-Seryl-tRNA(Ser) + 20 L-Threonyl-tRNA(Thr) + 7 L-Tryptophanyl-tRNA(Trp) + 29 L-Valyl-tRNA(Val) + 30 L-Aspartyl-tRNA(Asp) + 38 L-Glutamyl-tRNA(Glu) => 1802 H+ + 1802 Phosphate + 901 ADP + 901 GDP + 24 tRNA(Tyr) + 22 tRNA(Ala) + 28 tRNA(Arg) + 19 tRNA(Asn) + 5 tRNA(Cys) + 15 tRNA(Gln) + 20 tRNA(Gly) + 7 tRNA(His) + 38 tRNA(Ile) + 39 tRNA(Leu) + 32 tRNA(Lys) + 13 tRNA(Met) + 12 tRNA(Phe) + 17 tRNA(Pro) + 35 tRNA(Ser) + 20 tRNA(Thr) + 7 tRNA(Trp) + 29 tRNA(Val) + 30 tRNA(Asp) + 38 tRNA (Glu) + PAS_chr2-1_0110_peptide  (cytoplasm)

15472. r_PAS_chr2-1_0111_peptide_translation
   898 H2O + 449 ATP + 449 GTP + 8 L-Tyrosyl-tRNA(Tyr) + 8 L-Alanyl-tRNA(Ala) + 13 L-Arginyl-tRNA(Arg) + 10 L-Asparaginyl-tRNA(Asn) + 2 L-Cysteinyl-tRNA(Cys) + 10 L-Glutaminyl-tRNA(Gln) + 15 Glycyl-tRNA(Gly) + 4 L-Histidyl-tRNA(His) + 22 L-Isoleucyl-tRNA(Ile) + 27 L-Leucyl-tRNA(Leu) + 18 L-Lysine-tRNA (Lys) + 3 L-Methionyl-tRNA (Met) + 6 L-Phenylalanyl-tRNA(Phe) + 14 L-Prolyl-tRNA(Pro) + 15 L-Seryl-tRNA(Ser) + 10 L-Threonyl-tRNA(Thr) + 2 L-Tryptophanyl-tRNA(Trp) + 9 L-Valyl-tRNA(Val) + 14 L-Aspartyl-tRNA(Asp) + 14 L-Glutamyl-tRNA(Glu) => 898 H+ + 898 Phosphate + 449 ADP + 449 GDP + 8 tRNA(Tyr) + 8 tRNA(Ala) + 13 tRNA(Arg) + 10 tRNA(Asn) + 2 tRNA(Cys) + 10 tRNA(Gln) + 15 tRNA(Gly) + 4 tRNA(His) + 22 tRNA(Ile) + 27 tRNA(Leu) + 18 tRNA(Lys) + 3 tRNA(Met) + 6 tRNA(Phe) + 14 tRNA(Pro) + 15 tRNA(Ser) + 10 tRNA(Thr) + 2 tRNA(Trp) + 9 tRNA(Val) + 14 tRNA(Asp) + 14 tRNA (Glu) + PAS_chr2-1_0111_peptide  (cytoplasm)

15473. r_PAS_chr2-1_0115_peptide_translation
   2178 H2O + 1089 ATP + 1089 GTP + 23 L-Tyrosyl-tRNA(Tyr) + 35 L-Alanyl-tRNA(Ala) + 37 L-Arginyl-tRNA(Arg) + 19 L-Asparaginyl-tRNA(Asn) + 7 L-Cysteinyl-tRNA(Cys) + 15 L-Glutaminyl-tRNA(Gln) + 35 Glycyl-tRNA(Gly) + 13 L-Histidyl-tRNA(His) + 26 L-Isoleucyl-tRNA(Ile) + 55 L-Leucyl-tRNA(Leu) + 33 L-Lysine-tRNA (Lys) + 8 L-Methionyl-tRNA (Met) + 32 L-Phenylalanyl-tRNA(Phe) + 39 L-Prolyl-tRNA(Pro) + 32 L-Seryl-tRNA(Ser) + 29 L-Threonyl-tRNA(Thr) + 9 L-Tryptophanyl-tRNA(Trp) + 33 L-Valyl-tRNA(Val) + 35 L-Aspartyl-tRNA(Asp) + 29 L-Glutamyl-tRNA(Glu) => 2178 H+ + 2178 Phosphate + 1089 ADP + 1089 GDP + 23 tRNA(Tyr) + 35 tRNA(Ala) + 37 tRNA(Arg) + 19 tRNA(Asn) + 7 tRNA(Cys) + 15 tRNA(Gln) + 35 tRNA(Gly) + 13 tRNA(His) + 26 tRNA(Ile) + 55 tRNA(Leu) + 33 tRNA(Lys) + 8 tRNA(Met) + 32 tRNA(Phe) + 39 tRNA(Pro) + 32 tRNA(Ser) + 29 tRNA(Thr) + 9 tRNA(Trp) + 33 tRNA(Val) + 35 tRNA(Asp) + 29 tRNA (Glu) + PAS_chr2-1_0115_peptide  (cytoplasm)

15474. r_PAS_chr2-1_0120_peptide_translation
   1470 H2O + 735 ATP + 735 GTP + 13 L-Tyrosyl-tRNA(Tyr) + 23 L-Alanyl-tRNA(Ala) + 14 L-Arginyl-tRNA(Arg) + 20 L-Asparaginyl-tRNA(Asn) + 5 L-Cysteinyl-tRNA(Cys) + 10 L-Glutaminyl-tRNA(Gln) + 26 Glycyl-tRNA(Gly) + 6 L-Histidyl-tRNA(His) + 24 L-Isoleucyl-tRNA(Ile) + 36 L-Leucyl-tRNA(Leu) + 25 L-Lysine-tRNA (Lys) + 10 L-Methionyl-tRNA (Met) + 12 L-Phenylalanyl-tRNA(Phe) + 16 L-Prolyl-tRNA(Pro) + 37 L-Seryl-tRNA(Ser) + 25 L-Threonyl-tRNA(Thr) + L-Tryptophanyl-tRNA(Trp) + 27 L-Valyl-tRNA(Val) + 16 L-Aspartyl-tRNA(Asp) + 21 L-Glutamyl-tRNA(Glu) => 1470 H+ + 1470 Phosphate + 735 ADP + 735 GDP + 13 tRNA(Tyr) + 23 tRNA(Ala) + 14 tRNA(Arg) + 20 tRNA(Asn) + 5 tRNA(Cys) + 10 tRNA(Gln) + 26 tRNA(Gly) + 6 tRNA(His) + 24 tRNA(Ile) + 36 tRNA(Leu) + 25 tRNA(Lys) + 10 tRNA(Met) + 12 tRNA(Phe) + 16 tRNA(Pro) + 37 tRNA(Ser) + 25 tRNA(Thr) + tRNA(Trp) + 27 tRNA(Val) + 16 tRNA(Asp) + 21 tRNA (Glu) + PAS_chr2-1_0120_peptide  (cytoplasm)

15475. r_PAS_chr2-1_0121_peptide_translation
   850 H2O + 425 ATP + 425 GTP + 3 L-Tyrosyl-tRNA(Tyr) + 14 L-Alanyl-tRNA(Ala) + 10 L-Arginyl-tRNA(Arg) + 11 L-Asparaginyl-tRNA(Asn) + L-Cysteinyl-tRNA(Cys) + 10 L-Glutaminyl-tRNA(Gln) + 16 Glycyl-tRNA(Gly) + 6 L-Histidyl-tRNA(His) + 25 L-Isoleucyl-tRNA(Ile) + 22 L-Leucyl-tRNA(Leu) + 18 L-Lysine-tRNA (Lys) + 4 L-Methionyl-tRNA (Met) + 4 L-Phenylalanyl-tRNA(Phe) + 8 L-Prolyl-tRNA(Pro) + 14 L-Seryl-tRNA(Ser) + 4 L-Threonyl-tRNA(Thr) + 2 L-Tryptophanyl-tRNA(Trp) + 12 L-Valyl-tRNA(Val) + 8 L-Aspartyl-tRNA(Asp) + 20 L-Glutamyl-tRNA(Glu) => 850 H+ + 850 Phosphate + 425 ADP + 425 GDP + 3 tRNA(Tyr) + 14 tRNA(Ala) + 10 tRNA(Arg) + 11 tRNA(Asn) + tRNA(Cys) + 10 tRNA(Gln) + 16 tRNA(Gly) + 6 tRNA(His) + 25 tRNA(Ile) + 22 tRNA(Leu) + 18 tRNA(Lys) + 4 tRNA(Met) + 4 tRNA(Phe) + 8 tRNA(Pro) + 14 tRNA(Ser) + 4 tRNA(Thr) + 2 tRNA(Trp) + 12 tRNA(Val) + 8 tRNA(Asp) + 20 tRNA (Glu) + PAS_chr2-1_0121_peptide  (cytoplasm)

15476. r_PAS_chr2-1_0123_peptide_translation
   4086 H2O + 2043 ATP + 2043 GTP + 45 L-Tyrosyl-tRNA(Tyr) + 42 L-Alanyl-tRNA(Ala) + 47 L-Arginyl-tRNA(Arg) + 52 L-Asparaginyl-tRNA(Asn) + 17 L-Cysteinyl-tRNA(Cys) + 41 L-Glutaminyl-tRNA(Gln) + 51 Glycyl-tRNA(Gly) + 29 L-Histidyl-tRNA(His) + 68 L-Isoleucyl-tRNA(Ile) + 102 L-Leucyl-tRNA(Leu) + 80 L-Lysine-tRNA (Lys) + 14 L-Methionyl-tRNA (Met) + 36 L-Phenylalanyl-tRNA(Phe) + 42 L-Prolyl-tRNA(Pro) + 91 L-Seryl-tRNA(Ser) + 56 L-Threonyl-tRNA(Thr) + 18 L-Tryptophanyl-tRNA(Trp) + 64 L-Valyl-tRNA(Val) + 70 L-Aspartyl-tRNA(Asp) + 56 L-Glutamyl-tRNA(Glu) => 4086 H+ + 4086 Phosphate + 2043 ADP + 2043 GDP + 45 tRNA(Tyr) + 42 tRNA(Ala) + 47 tRNA(Arg) + 52 tRNA(Asn) + 17 tRNA(Cys) + 41 tRNA(Gln) + 51 tRNA(Gly) + 29 tRNA(His) + 68 tRNA(Ile) + 102 tRNA(Leu) + 80 tRNA(Lys) + 14 tRNA(Met) + 36 tRNA(Phe) + 42 tRNA(Pro) + 91 tRNA(Ser) + 56 tRNA(Thr) + 18 tRNA(Trp) + 64 tRNA(Val) + 70 tRNA(Asp) + 56 tRNA (Glu) + PAS_chr2-1_0123_peptide  (cytoplasm)

15477. r_PAS_chr2-1_0125_peptide_translation
   4914 H2O + 2457 ATP + 2457 GTP + 43 L-Tyrosyl-tRNA(Tyr) + 67 L-Alanyl-tRNA(Ala) + 86 L-Arginyl-tRNA(Arg) + 43 L-Asparaginyl-tRNA(Asn) + 17 L-Cysteinyl-tRNA(Cys) + 53 L-Glutaminyl-tRNA(Gln) + 83 Glycyl-tRNA(Gly) + 31 L-Histidyl-tRNA(His) + 89 L-Isoleucyl-tRNA(Ile) + 101 L-Leucyl-tRNA(Leu) + 71 L-Lysine-tRNA (Lys) + 45 L-Methionyl-tRNA (Met) + 46 L-Phenylalanyl-tRNA(Phe) + 55 L-Prolyl-tRNA(Pro) + 78 L-Seryl-tRNA(Ser) + 77 L-Threonyl-tRNA(Thr) + 9 L-Tryptophanyl-tRNA(Trp) + 66 L-Valyl-tRNA(Val) + 77 L-Aspartyl-tRNA(Asp) + 91 L-Glutamyl-tRNA(Glu) => 4914 H+ + 4914 Phosphate + 2457 ADP + 2457 GDP + 43 tRNA(Tyr) + 67 tRNA(Ala) + 86 tRNA(Arg) + 43 tRNA(Asn) + 17 tRNA(Cys) + 53 tRNA(Gln) + 83 tRNA(Gly) + 31 tRNA(His) + 89 tRNA(Ile) + 101 tRNA(Leu) + 71 tRNA(Lys) + 45 tRNA(Met) + 46 tRNA(Phe) + 55 tRNA(Pro) + 78 tRNA(Ser) + 77 tRNA(Thr) + 9 tRNA(Trp) + 66 tRNA(Val) + 77 tRNA(Asp) + 91 tRNA (Glu) + PAS_chr2-1_0125_peptide  (cytoplasm)

15478. r_PAS_chr2-1_0129_peptide_translation
   2350 H2O + 1175 ATP + 1175 GTP + 25 L-Tyrosyl-tRNA(Tyr) + 55 L-Alanyl-tRNA(Ala) + 23 L-Arginyl-tRNA(Arg) + 29 L-Asparaginyl-tRNA(Asn) + 9 L-Cysteinyl-tRNA(Cys) + 11 L-Glutaminyl-tRNA(Gln) + 46 Glycyl-tRNA(Gly) + 8 L-Histidyl-tRNA(His) + 51 L-Isoleucyl-tRNA(Ile) + 57 L-Leucyl-tRNA(Leu) + 24 L-Lysine-tRNA (Lys) + 17 L-Methionyl-tRNA (Met) + 41 L-Phenylalanyl-tRNA(Phe) + 25 L-Prolyl-tRNA(Pro) + 43 L-Seryl-tRNA(Ser) + 30 L-Threonyl-tRNA(Thr) + 14 L-Tryptophanyl-tRNA(Trp) + 39 L-Valyl-tRNA(Val) + 18 L-Aspartyl-tRNA(Asp) + 22 L-Glutamyl-tRNA(Glu) => 2350 H+ + 2350 Phosphate + 1175 ADP + 1175 GDP + 25 tRNA(Tyr) + 55 tRNA(Ala) + 23 tRNA(Arg) + 29 tRNA(Asn) + 9 tRNA(Cys) + 11 tRNA(Gln) + 46 tRNA(Gly) + 8 tRNA(His) + 51 tRNA(Ile) + 57 tRNA(Leu) + 24 tRNA(Lys) + 17 tRNA(Met) + 41 tRNA(Phe) + 25 tRNA(Pro) + 43 tRNA(Ser) + 30 tRNA(Thr) + 14 tRNA(Trp) + 39 tRNA(Val) + 18 tRNA(Asp) + 22 tRNA (Glu) + PAS_chr2-1_0129_peptide  (cytoplasm)

15479. r_PAS_chr2-1_0140_peptide_translation
   2718 H2O + 1359 ATP + 1359 GTP + 22 L-Tyrosyl-tRNA(Tyr) + 56 L-Alanyl-tRNA(Ala) + 27 L-Arginyl-tRNA(Arg) + 26 L-Asparaginyl-tRNA(Asn) + L-Cysteinyl-tRNA(Cys) + 19 L-Glutaminyl-tRNA(Gln) + 55 Glycyl-tRNA(Gly) + 6 L-Histidyl-tRNA(His) + 40 L-Isoleucyl-tRNA(Ile) + 63 L-Leucyl-tRNA(Leu) + 55 L-Lysine-tRNA (Lys) + 11 L-Methionyl-tRNA (Met) + 22 L-Phenylalanyl-tRNA(Phe) + 25 L-Prolyl-tRNA(Pro) + 35 L-Seryl-tRNA(Ser) + 47 L-Threonyl-tRNA(Thr) + L-Tryptophanyl-tRNA(Trp) + 53 L-Valyl-tRNA(Val) + 59 L-Aspartyl-tRNA(Asp) + 56 L-Glutamyl-tRNA(Glu) => 2718 H+ + 2718 Phosphate + 1359 ADP + 1359 GDP + 22 tRNA(Tyr) + 56 tRNA(Ala) + 27 tRNA(Arg) + 26 tRNA(Asn) + tRNA(Cys) + 19 tRNA(Gln) + 55 tRNA(Gly) + 6 tRNA(His) + 40 tRNA(Ile) + 63 tRNA(Leu) + 55 tRNA(Lys) + 11 tRNA(Met) + 22 tRNA(Phe) + 25 tRNA(Pro) + 35 tRNA(Ser) + 47 tRNA(Thr) + tRNA(Trp) + 53 tRNA(Val) + 59 tRNA(Asp) + 56 tRNA (Glu) + PAS_chr2-1_0140_peptide  (cytoplasm)

15480. r_PAS_chr2-1_0146_peptide_translation
   670 H2O + 335 ATP + 335 GTP + 11 L-Tyrosyl-tRNA(Tyr) + 9 L-Alanyl-tRNA(Ala) + 7 L-Arginyl-tRNA(Arg) + 12 L-Asparaginyl-tRNA(Asn) + 6 L-Glutaminyl-tRNA(Gln) + 8 Glycyl-tRNA(Gly) + 5 L-Histidyl-tRNA(His) + 7 L-Isoleucyl-tRNA(Ile) + 18 L-Leucyl-tRNA(Leu) + 13 L-Lysine-tRNA (Lys) + 4 L-Methionyl-tRNA (Met) + 6 L-Phenylalanyl-tRNA(Phe) + 6 L-Prolyl-tRNA(Pro) + 10 L-Seryl-tRNA(Ser) + 8 L-Threonyl-tRNA(Thr) + 14 L-Valyl-tRNA(Val) + 8 L-Aspartyl-tRNA(Asp) + 15 L-Glutamyl-tRNA(Glu) => 670 H+ + 670 Phosphate + 335 ADP + 335 GDP + 11 tRNA(Tyr) + 9 tRNA(Ala) + 7 tRNA(Arg) + 12 tRNA(Asn) + 6 tRNA(Gln) + 8 tRNA(Gly) + 5 tRNA(His) + 7 tRNA(Ile) + 18 tRNA(Leu) + 13 tRNA(Lys) + 4 tRNA(Met) + 6 tRNA(Phe) + 6 tRNA(Pro) + 10 tRNA(Ser) + 8 tRNA(Thr) + 14 tRNA(Val) + 8 tRNA(Asp) + 15 tRNA (Glu) + PAS_chr2-1_0146_peptide  (cytoplasm)

15481. r_PAS_chr2-1_0158_peptide_translation
   2158 H2O + 1079 ATP + 1079 GTP + 25 L-Tyrosyl-tRNA(Tyr) + 29 L-Alanyl-tRNA(Ala) + 28 L-Arginyl-tRNA(Arg) + 24 L-Asparaginyl-tRNA(Asn) + 3 L-Cysteinyl-tRNA(Cys) + 21 L-Glutaminyl-tRNA(Gln) + 31 Glycyl-tRNA(Gly) + 14 L-Histidyl-tRNA(His) + 34 L-Isoleucyl-tRNA(Ile) + 45 L-Leucyl-tRNA(Leu) + 35 L-Lysine-tRNA (Lys) + 12 L-Methionyl-tRNA (Met) + 20 L-Phenylalanyl-tRNA(Phe) + 28 L-Prolyl-tRNA(Pro) + 40 L-Seryl-tRNA(Ser) + 34 L-Threonyl-tRNA(Thr) + 2 L-Tryptophanyl-tRNA(Trp) + 39 L-Valyl-tRNA(Val) + 37 L-Aspartyl-tRNA(Asp) + 38 L-Glutamyl-tRNA(Glu) => 2158 H+ + 2158 Phosphate + 1079 ADP + 1079 GDP + 25 tRNA(Tyr) + 29 tRNA(Ala) + 28 tRNA(Arg) + 24 tRNA(Asn) + 3 tRNA(Cys) + 21 tRNA(Gln) + 31 tRNA(Gly) + 14 tRNA(His) + 34 tRNA(Ile) + 45 tRNA(Leu) + 35 tRNA(Lys) + 12 tRNA(Met) + 20 tRNA(Phe) + 28 tRNA(Pro) + 40 tRNA(Ser) + 34 tRNA(Thr) + 2 tRNA(Trp) + 39 tRNA(Val) + 37 tRNA(Asp) + 38 tRNA (Glu) + PAS_chr2-1_0158_peptide  (cytoplasm)

15482. r_PAS_chr2-1_0160_peptide_translation
   3078 H2O + 1539 ATP + 1539 GTP + 26 L-Tyrosyl-tRNA(Tyr) + 69 L-Alanyl-tRNA(Ala) + 34 L-Arginyl-tRNA(Arg) + 30 L-Asparaginyl-tRNA(Asn) + 2 L-Cysteinyl-tRNA(Cys) + 27 L-Glutaminyl-tRNA(Gln) + 41 Glycyl-tRNA(Gly) + 12 L-Histidyl-tRNA(His) + 43 L-Isoleucyl-tRNA(Ile) + 65 L-Leucyl-tRNA(Leu) + 63 L-Lysine-tRNA (Lys) + 9 L-Methionyl-tRNA (Met) + 38 L-Phenylalanyl-tRNA(Phe) + 36 L-Prolyl-tRNA(Pro) + 54 L-Seryl-tRNA(Ser) + 35 L-Threonyl-tRNA(Thr) + 9 L-Tryptophanyl-tRNA(Trp) + 70 L-Valyl-tRNA(Val) + 49 L-Aspartyl-tRNA(Asp) + 57 L-Glutamyl-tRNA(Glu) => 3078 H+ + 3078 Phosphate + 1539 ADP + 1539 GDP + 26 tRNA(Tyr) + 69 tRNA(Ala) + 34 tRNA(Arg) + 30 tRNA(Asn) + 2 tRNA(Cys) + 27 tRNA(Gln) + 41 tRNA(Gly) + 12 tRNA(His) + 43 tRNA(Ile) + 65 tRNA(Leu) + 63 tRNA(Lys) + 9 tRNA(Met) + 38 tRNA(Phe) + 36 tRNA(Pro) + 54 tRNA(Ser) + 35 tRNA(Thr) + 9 tRNA(Trp) + 70 tRNA(Val) + 49 tRNA(Asp) + 57 tRNA (Glu) + PAS_chr2-1_0160_peptide  (cytoplasm)

15483. r_PAS_chr2-1_0163_peptide_translation
   4378 H2O + 2189 ATP + 2189 GTP + 44 L-Tyrosyl-tRNA(Tyr) + 63 L-Alanyl-tRNA(Ala) + 55 L-Arginyl-tRNA(Arg) + 59 L-Asparaginyl-tRNA(Asn) + 21 L-Cysteinyl-tRNA(Cys) + 45 L-Glutaminyl-tRNA(Gln) + 54 Glycyl-tRNA(Gly) + 17 L-Histidyl-tRNA(His) + 69 L-Isoleucyl-tRNA(Ile) + 102 L-Leucyl-tRNA(Leu) + 84 L-Lysine-tRNA (Lys) + 26 L-Methionyl-tRNA (Met) + 50 L-Phenylalanyl-tRNA(Phe) + 47 L-Prolyl-tRNA(Pro) + 77 L-Seryl-tRNA(Ser) + 64 L-Threonyl-tRNA(Thr) + 8 L-Tryptophanyl-tRNA(Trp) + 70 L-Valyl-tRNA(Val) + 66 L-Aspartyl-tRNA(Asp) + 73 L-Glutamyl-tRNA(Glu) => 4378 H+ + 4378 Phosphate + 2189 ADP + 2189 GDP + 44 tRNA(Tyr) + 63 tRNA(Ala) + 55 tRNA(Arg) + 59 tRNA(Asn) + 21 tRNA(Cys) + 45 tRNA(Gln) + 54 tRNA(Gly) + 17 tRNA(His) + 69 tRNA(Ile) + 102 tRNA(Leu) + 84 tRNA(Lys) + 26 tRNA(Met) + 50 tRNA(Phe) + 47 tRNA(Pro) + 77 tRNA(Ser) + 64 tRNA(Thr) + 8 tRNA(Trp) + 70 tRNA(Val) + 66 tRNA(Asp) + 73 tRNA (Glu) + PAS_chr2-1_0163_peptide  (cytoplasm)

15484. r_PAS_chr2-1_0166_peptide_translation
   1394 H2O + 697 ATP + 697 GTP + 16 L-Tyrosyl-tRNA(Tyr) + 27 L-Alanyl-tRNA(Ala) + 14 L-Arginyl-tRNA(Arg) + 11 L-Asparaginyl-tRNA(Asn) + 2 L-Cysteinyl-tRNA(Cys) + 12 L-Glutaminyl-tRNA(Gln) + 32 Glycyl-tRNA(Gly) + 10 L-Histidyl-tRNA(His) + 16 L-Isoleucyl-tRNA(Ile) + 37 L-Leucyl-tRNA(Leu) + 13 L-Lysine-tRNA (Lys) + 10 L-Methionyl-tRNA (Met) + 19 L-Phenylalanyl-tRNA(Phe) + 13 L-Prolyl-tRNA(Pro) + 38 L-Seryl-tRNA(Ser) + 27 L-Threonyl-tRNA(Thr) + 6 L-Tryptophanyl-tRNA(Trp) + 20 L-Valyl-tRNA(Val) + 10 L-Aspartyl-tRNA(Asp) + 15 L-Glutamyl-tRNA(Glu) => 1394 H+ + 1394 Phosphate + 697 ADP + 697 GDP + 16 tRNA(Tyr) + 27 tRNA(Ala) + 14 tRNA(Arg) + 11 tRNA(Asn) + 2 tRNA(Cys) + 12 tRNA(Gln) + 32 tRNA(Gly) + 10 tRNA(His) + 16 tRNA(Ile) + 37 tRNA(Leu) + 13 tRNA(Lys) + 10 tRNA(Met) + 19 tRNA(Phe) + 13 tRNA(Pro) + 38 tRNA(Ser) + 27 tRNA(Thr) + 6 tRNA(Trp) + 20 tRNA(Val) + 10 tRNA(Asp) + 15 tRNA (Glu) + PAS_chr2-1_0166_peptide  (cytoplasm)

15485. r_PAS_chr2-1_0168_peptide_translation
   3350 H2O + 1675 ATP + 1675 GTP + 31 L-Tyrosyl-tRNA(Tyr) + 58 L-Alanyl-tRNA(Ala) + 36 L-Arginyl-tRNA(Arg) + 52 L-Asparaginyl-tRNA(Asn) + 6 L-Cysteinyl-tRNA(Cys) + 39 L-Glutaminyl-tRNA(Gln) + 61 Glycyl-tRNA(Gly) + 13 L-Histidyl-tRNA(His) + 73 L-Isoleucyl-tRNA(Ile) + 75 L-Leucyl-tRNA(Leu) + 57 L-Lysine-tRNA (Lys) + 10 L-Methionyl-tRNA (Met) + 27 L-Phenylalanyl-tRNA(Phe) + 34 L-Prolyl-tRNA(Pro) + 65 L-Seryl-tRNA(Ser) + 40 L-Threonyl-tRNA(Thr) + 8 L-Tryptophanyl-tRNA(Trp) + 58 L-Valyl-tRNA(Val) + 43 L-Aspartyl-tRNA(Asp) + 51 L-Glutamyl-tRNA(Glu) => 3350 H+ + 3350 Phosphate + 1675 ADP + 1675 GDP + 31 tRNA(Tyr) + 58 tRNA(Ala) + 36 tRNA(Arg) + 52 tRNA(Asn) + 6 tRNA(Cys) + 39 tRNA(Gln) + 61 tRNA(Gly) + 13 tRNA(His) + 73 tRNA(Ile) + 75 tRNA(Leu) + 57 tRNA(Lys) + 10 tRNA(Met) + 27 tRNA(Phe) + 34 tRNA(Pro) + 65 tRNA(Ser) + 40 tRNA(Thr) + 8 tRNA(Trp) + 58 tRNA(Val) + 43 tRNA(Asp) + 51 tRNA (Glu) + PAS_chr2-1_0168_peptide  (cytoplasm)

15486. r_PAS_chr2-1_0173_peptide_translation
   3426 H2O + 1713 ATP + 1713 GTP + 33 L-Tyrosyl-tRNA(Tyr) + 48 L-Alanyl-tRNA(Ala) + 35 L-Arginyl-tRNA(Arg) + 53 L-Asparaginyl-tRNA(Asn) + 5 L-Cysteinyl-tRNA(Cys) + 37 L-Glutaminyl-tRNA(Gln) + 51 Glycyl-tRNA(Gly) + 19 L-Histidyl-tRNA(His) + 67 L-Isoleucyl-tRNA(Ile) + 80 L-Leucyl-tRNA(Leu) + 58 L-Lysine-tRNA (Lys) + 7 L-Methionyl-tRNA (Met) + 42 L-Phenylalanyl-tRNA(Phe) + 31 L-Prolyl-tRNA(Pro) + 53 L-Seryl-tRNA(Ser) + 44 L-Threonyl-tRNA(Thr) + 19 L-Tryptophanyl-tRNA(Trp) + 61 L-Valyl-tRNA(Val) + 50 L-Aspartyl-tRNA(Asp) + 63 L-Glutamyl-tRNA(Glu) => 3426 H+ + 3426 Phosphate + 1713 ADP + 1713 GDP + 33 tRNA(Tyr) + 48 tRNA(Ala) + 35 tRNA(Arg) + 53 tRNA(Asn) + 5 tRNA(Cys) + 37 tRNA(Gln) + 51 tRNA(Gly) + 19 tRNA(His) + 67 tRNA(Ile) + 80 tRNA(Leu) + 58 tRNA(Lys) + 7 tRNA(Met) + 42 tRNA(Phe) + 31 tRNA(Pro) + 53 tRNA(Ser) + 44 tRNA(Thr) + 19 tRNA(Trp) + 61 tRNA(Val) + 50 tRNA(Asp) + 63 tRNA (Glu) + PAS_chr2-1_0173_peptide  (cytoplasm)

15487. r_PAS_chr2-1_0178_peptide_translation
   4282 H2O + 2141 ATP + 2141 GTP + 41 L-Tyrosyl-tRNA(Tyr) + 57 L-Alanyl-tRNA(Ala) + 51 L-Arginyl-tRNA(Arg) + 69 L-Asparaginyl-tRNA(Asn) + 10 L-Cysteinyl-tRNA(Cys) + 33 L-Glutaminyl-tRNA(Gln) + 54 Glycyl-tRNA(Gly) + 24 L-Histidyl-tRNA(His) + 58 L-Isoleucyl-tRNA(Ile) + 87 L-Leucyl-tRNA(Leu) + 73 L-Lysine-tRNA (Lys) + 20 L-Methionyl-tRNA (Met) + 53 L-Phenylalanyl-tRNA(Phe) + 59 L-Prolyl-tRNA(Pro) + 101 L-Seryl-tRNA(Ser) + 81 L-Threonyl-tRNA(Thr) + 9 L-Tryptophanyl-tRNA(Trp) + 66 L-Valyl-tRNA(Val) + 67 L-Aspartyl-tRNA(Asp) + 57 L-Glutamyl-tRNA(Glu) => 4282 H+ + 4282 Phosphate + 2141 ADP + 2141 GDP + 41 tRNA(Tyr) + 57 tRNA(Ala) + 51 tRNA(Arg) + 69 tRNA(Asn) + 10 tRNA(Cys) + 33 tRNA(Gln) + 54 tRNA(Gly) + 24 tRNA(His) + 58 tRNA(Ile) + 87 tRNA(Leu) + 73 tRNA(Lys) + 20 tRNA(Met) + 53 tRNA(Phe) + 59 tRNA(Pro) + 101 tRNA(Ser) + 81 tRNA(Thr) + 9 tRNA(Trp) + 66 tRNA(Val) + 67 tRNA(Asp) + 57 tRNA (Glu) + PAS_chr2-1_0178_peptide  (cytoplasm)

15488. r_PAS_chr2-1_0191_peptide_translation
   1798 H2O + 899 ATP + 899 GTP + 27 L-Tyrosyl-tRNA(Tyr) + 39 L-Alanyl-tRNA(Ala) + 15 L-Arginyl-tRNA(Arg) + 26 L-Asparaginyl-tRNA(Asn) + 4 L-Cysteinyl-tRNA(Cys) + 11 L-Glutaminyl-tRNA(Gln) + 36 Glycyl-tRNA(Gly) + 5 L-Histidyl-tRNA(His) + 22 L-Isoleucyl-tRNA(Ile) + 44 L-Leucyl-tRNA(Leu) + 32 L-Lysine-tRNA (Lys) + 8 L-Methionyl-tRNA (Met) + 15 L-Phenylalanyl-tRNA(Phe) + 18 L-Prolyl-tRNA(Pro) + 37 L-Seryl-tRNA(Ser) + 25 L-Threonyl-tRNA(Thr) + 2 L-Tryptophanyl-tRNA(Trp) + 34 L-Valyl-tRNA(Val) + 28 L-Aspartyl-tRNA(Asp) + 21 L-Glutamyl-tRNA(Glu) => 1798 H+ + 1798 Phosphate + 899 ADP + 899 GDP + 27 tRNA(Tyr) + 39 tRNA(Ala) + 15 tRNA(Arg) + 26 tRNA(Asn) + 4 tRNA(Cys) + 11 tRNA(Gln) + 36 tRNA(Gly) + 5 tRNA(His) + 22 tRNA(Ile) + 44 tRNA(Leu) + 32 tRNA(Lys) + 8 tRNA(Met) + 15 tRNA(Phe) + 18 tRNA(Pro) + 37 tRNA(Ser) + 25 tRNA(Thr) + 2 tRNA(Trp) + 34 tRNA(Val) + 28 tRNA(Asp) + 21 tRNA (Glu) + PAS_chr2-1_0191_peptide  (cytoplasm)

15489. r_PAS_chr2-1_0197_peptide_translation
   2102 H2O + 1051 ATP + 1051 GTP + 20 L-Tyrosyl-tRNA(Tyr) + 26 L-Alanyl-tRNA(Ala) + 23 L-Arginyl-tRNA(Arg) + 22 L-Asparaginyl-tRNA(Asn) + 7 L-Cysteinyl-tRNA(Cys) + 17 L-Glutaminyl-tRNA(Gln) + 39 Glycyl-tRNA(Gly) + 14 L-Histidyl-tRNA(His) + 31 L-Isoleucyl-tRNA(Ile) + 45 L-Leucyl-tRNA(Leu) + 32 L-Lysine-tRNA (Lys) + 12 L-Methionyl-tRNA (Met) + 20 L-Phenylalanyl-tRNA(Phe) + 25 L-Prolyl-tRNA(Pro) + 41 L-Seryl-tRNA(Ser) + 34 L-Threonyl-tRNA(Thr) + 17 L-Tryptophanyl-tRNA(Trp) + 42 L-Valyl-tRNA(Val) + 23 L-Aspartyl-tRNA(Asp) + 35 L-Glutamyl-tRNA(Glu) => 2102 H+ + 2102 Phosphate + 1051 ADP + 1051 GDP + 20 tRNA(Tyr) + 26 tRNA(Ala) + 23 tRNA(Arg) + 22 tRNA(Asn) + 7 tRNA(Cys) + 17 tRNA(Gln) + 39 tRNA(Gly) + 14 tRNA(His) + 31 tRNA(Ile) + 45 tRNA(Leu) + 32 tRNA(Lys) + 12 tRNA(Met) + 20 tRNA(Phe) + 25 tRNA(Pro) + 41 tRNA(Ser) + 34 tRNA(Thr) + 17 tRNA(Trp) + 42 tRNA(Val) + 23 tRNA(Asp) + 35 tRNA (Glu) + PAS_chr2-1_0197_peptide  (cytoplasm)

15490. r_PAS_chr2-1_0198_peptide_translation
   1590 H2O + 795 ATP + 795 GTP + 12 L-Tyrosyl-tRNA(Tyr) + 24 L-Alanyl-tRNA(Ala) + 20 L-Arginyl-tRNA(Arg) + 10 L-Asparaginyl-tRNA(Asn) + 2 L-Cysteinyl-tRNA(Cys) + 21 L-Glutaminyl-tRNA(Gln) + 25 Glycyl-tRNA(Gly) + 12 L-Histidyl-tRNA(His) + 17 L-Isoleucyl-tRNA(Ile) + 35 L-Leucyl-tRNA(Leu) + 29 L-Lysine-tRNA (Lys) + 3 L-Methionyl-tRNA (Met) + 21 L-Phenylalanyl-tRNA(Phe) + 27 L-Prolyl-tRNA(Pro) + 24 L-Seryl-tRNA(Ser) + 24 L-Threonyl-tRNA(Thr) + 6 L-Tryptophanyl-tRNA(Trp) + 32 L-Valyl-tRNA(Val) + 26 L-Aspartyl-tRNA(Asp) + 27 L-Glutamyl-tRNA(Glu) => 1590 H+ + 1590 Phosphate + 795 ADP + 795 GDP + 12 tRNA(Tyr) + 24 tRNA(Ala) + 20 tRNA(Arg) + 10 tRNA(Asn) + 2 tRNA(Cys) + 21 tRNA(Gln) + 25 tRNA(Gly) + 12 tRNA(His) + 17 tRNA(Ile) + 35 tRNA(Leu) + 29 tRNA(Lys) + 3 tRNA(Met) + 21 tRNA(Phe) + 27 tRNA(Pro) + 24 tRNA(Ser) + 24 tRNA(Thr) + 6 tRNA(Trp) + 32 tRNA(Val) + 26 tRNA(Asp) + 27 tRNA (Glu) + PAS_chr2-1_0198_peptide  (cytoplasm)